Carbapenem biosynthesis - Pseudonocardia sp. AL041005-10
KEGG pathway psea00332
Organism: Pseudonocardia sp. AL041005-10 (Prokaryotes > Bacteria > Actinomycetota > Pseudonocardia)
The steps and any description are KEGG's general ones. This genome's genes are matched to them by orthology.
Class: Metabolism > Biosynthesis of other secondary metabolites

Carbapenems are broad-spectrum beta-lactam antibiotics, which are often considered as the antibiotics of last resort. A naturally occurring carbapenem, thienamycin, was first discovered in Streptomyces cattleya. This diagram shows how a simple carbapenem, carbapenem-3-carboxylate, is synthesized from malonyl-CoA and pyrroline-5-carboxylate. For structurally complex carbapenems, such as thienamycin, olivanic acid, epi-thienamycin and carbapenems of the OA-6129 group, uncertainty remains about the mechanism and timing for the inversion of the C-5 carbapenam bridgehead, the desaturation of the C-2/C-3 bond and the attachment of the C-2 and C-6 side chains.

Reactions:
- L-Glutamate => L-Glutamyl 5-phosphate. ATP + L-Glutamate <=> ADP + L-Glutamyl 5-phosphate (R00239, EC 2.7.2.11). Catalysed by glutamate 5-kinase: WY02_25020.
- L-Glutamyl 5-phosphate => L-Glutamate 5-semialdehyde. L-Glutamate 5-semialdehyde + Orthophosphate + NADP+ <=> L-Glutamyl 5-phosphate + NADPH + H+ (R03313, EC 1.2.1.41). Catalysed by glutamate-5-semialdehyde dehydrogenase: WY02_21680.
